One subsystem of 1538295.0 (lanl/friendlyNets), a genome-scale metabolic model of Aquabacterium sp. NJ1: 4 reactions and 4 genes.
The model file names no subsystems; reactions are grouped by the subsystem or pathway that their identifiers have in BiGG, VMH, KEGG or MetaCyc, so a group may be only a fragment of its pathway.

reaction | equation | compartment | EC | gene rule | PMID
L-lysine carboxy-lyase (cadaverine-forming) | L-Lysine + H+ => CO2 + Cadaverine | cytosol | 4.1.1.18 | KGM39133.1 | -
L-Lysine 2,3-aminomutase | L-Lysine <=> L-beta-Lysine | cytosol | 5.4.3.2 | KGM41983.1 | -
(3S)-3,6-Diaminohexanoate 5,6-aminomutase | L-beta-Lysine <=> (3S,5S)-3,5-Diaminocaproate | cytosol | 5.4.3.3 | KGM39883.1 or KGM39884.1 | -
6-Amino-2-oxohexanoate cyclation | 2-Oxo-6-aminocaproate => delta1-Piperideine-2-carboxylate + H2O + H+ | cytosol | - | - | -

Genes: KGM39133.1, KGM41983.1, KGM39883.1, KGM39884.1

Subsystem: Lysine degradation